One subsystem of Skeletal Muscle ['T1(81446)'] (ACabbia/tissueModels-distance), a genome-scale metabolic model of an organism or community that the file does not name: 5 reactions and 7 genes.
The model file names no subsystems; reactions are grouped by the subsystem or pathway that their identifiers have in BiGG, VMH, KEGG or MetaCyc, so a group may be only a fragment of its pathway.

1. beta-glucuronidase, lysosomal
   H2O + hyaluronic acid => D-glucuronate + 2 H+ + hyaluronan degradation product 1  (lysosome)
   Genes: HGNC:4696 or HGNC:5322

2. beta-N-acetylhexosaminidase, lysosomal
   H2O + hyaluronan degradation product 1 => aldehydo-N-acetyl-D-glucosamine + 3-(4-deoxy-beta-D-gluc-4-enosyluronic acid)-N-acetyl-D-glucosamine  (lysosome)
   Genes: (HGNC:4878 and HGNC:4879) or HGNC:4878 or HGNC:4879

3. beta-glucuronidase, lysosomal
   2 H2O + 3-(4-deoxy-beta-D-gluc-4-enosyluronic acid)-N-acetyl-D-glucosamine => aldehydo-N-acetyl-D-glucosamine + D-glucuronate  (lysosome)
   Genes: HGNC:4696

4. hyaluronan synthase
   UDP-N-acetyl-alpha-D-glucosamine(2-) [cytoplasm] + UDP-alpha-D-glucuronate(3-) [cytoplasm] => 2 H+ [cytoplasm] + 3-(4-deoxy-beta-D-gluc-4-enosyluronic acid)-N-acetyl-D-glucosamine [extracellular space] + 2 UDP(3-) [cytoplasm]
   Genes: HGNC:4818 or HGNC:4819 or HGNC:4820

5. hyaluronan synthase
   2 H+ [extracellular space] + 3-(4-deoxy-beta-D-gluc-4-enosyluronic acid)-N-acetyl-D-glucosamine [extracellular space] + UDP-N-acetyl-alpha-D-glucosamine(2-) [cytoplasm] + UDP-alpha-D-glucuronate(3-) [cytoplasm] => 2 H+ [cytoplasm] + hyaluronic acid [extracellular space] + 2 UDP(3-) [cytoplasm]
   Genes: HGNC:4818 or HGNC:4819 or HGNC:4820

Subsystem: Hyaluronan metabolism